Path2Models BMID000000142556: C5-Branched dibasic acid metabolism
Organism: Sulfolobus islandicus LAL14/1
5 reactions and 8 genes.
The model assigns no subsystems; reactions are grouped by the KEGG pathway of their KEGG reaction, so a group may be only a fragment of its pathway. Arrows are two-way because the pipeline did not curate directions.

1. R03898 (MNXR15483_i), EC 4.2.1.35
   H2O + citraconate(2-) <-> D-erythro-3-methylmalate(2-)  (intracellular)
   Genes: SIL_RS01245 or SIL_RS01250
   KEGG R03898

2. (2R,3S)-3-methylmalate:NAD+ oxidoreductase (MNXR14719_i), EC 1.1.1.85, 1.1.1.n5
   NADH(2-) + CO(2) + 2-oxobutanoate <-> D-erythro-3-methylmalate(2-) + NAD(+)  (intracellular)
   Genes: SIL_RS06395
   KEGG R00994

3. (R)-2-Methylmalate hydro-lyase (MNXR7636_i), EC 4.2.1.35
   H2O + citraconate(2-) <-> D-citramalate(2-)  (intracellular)
   Genes: SIL_RS01245 or SIL_RS01250
   KEGG R03896

4. pyruvate:pyruvate acetaldehydetransferase (decarboxylating) (MNXR392_i), EC 2.2.1.6, 4.1.3.18
   H(+) + 2 pyruvate <-> CO(2) + 2-acetyllactate  (intracellular)
   Genes: SIL_RS02055 or SIL_RS07180 or SIL_RS10100
   KEGG R00006, R00226

5. Itaconate:CoA ligase (ADP-forming) (MNXR3139_i), EC 6.2.1.5
   CoA + itaconate(2-) + ATP <-> itaconyl-CoA(5-) + ADP + phosphate  (intracellular)
   Genes: sucD or SIL_RS01330
   KEGG R02404

Genes: SIL_RS01245, SIL_RS01250, SIL_RS06395, SIL_RS02055, SIL_RS07180, SIL_RS10100, sucD, SIL_RS01330